Carbon fixation pathways in prokaryotes - Streptomyces malaysiensis subsp. malaysiensis DSM 4137
KEGG pathway smal00720
Organism: Streptomyces malaysiensis subsp. malaysiensis DSM 4137 (Prokaryotes > Bacteria > Actinomycetota > Streptomyces)
The steps and any description are KEGG's general ones. This genome's genes are matched to them by orthology.
Class: Metabolism > Energy metabolism

Carbon fixation is an important pathway for autotrophs living in various environments. Plants and cyanobacteria fix CO2 as organic compounds using solar energy mainly by the reductive pentose phosphate cycle (also called Calvin cycle, Calvin-Benson cycle, or Calvin-Benson-Bassham cycle). There are, at least, five additional carbon fixation pathways known to exist in autotrophic bacteria and archaea, which differ in reducing compounds, energy source, and oxygen sensitivity of enzymes. (i) The reductive citric acid cycle (Arnon-Buchanan cycle) is found in microaerophiles and anaerobes, such as green sulfur bacteria. In one complete turn of this cycle, four molecules of CO2 are fixed by the enzymes that are sensitive to oxygen, resulting in the production of one molecule of oxaloacetate, which is itself an intermediate of the cycle. (ii) The reductive acetyl-CoA pathway (Wood-Ljungdahl pathway) is found in strictly anaerobic bacteria and archaea (Proteobacteria, Planctomycetes, Spirochaetes, and Euryarchaeota), some of which are methane-forming. A bifunctional enzyme, carbon monoxide dehydrogenase/acetyl-CoA synthase, catalyzes the reactions from CO2 to CO and from CO2 to a methyl group, and then to generate acetyl-CoA. (iii) The 3-hydroxypropionate bicycle is found in some green non-sulphur bacteria of the family Chloroflexaceae. In one complete turn of this bicycle, three molecules of bicarbonate are converted into one molecule of pyruvate. In addition, this bicycle provides the secondary benefit of useful intermediates for biosynthesis: acetyl-CoA, glyoxylate, and succinyl-CoA. (iv) The hydroxypropionate-hydroxybutyrate cycle is found in aerobic Crenarchaeota, Acidianus, Metallosphaera, and Sulfolobales. Some of the intermediates and the carboxylation reactions are the same as in the 3-hydroxypropionate bicycle. One complete turn of this cycle generates two molecules of acetyl-CoA, one of which is reutilized in the the cycle and the other is removed for cell material biosynthesis. (v) The dicarboxylate-hydroxybutyrate cycle was named after its intermediates: succinate (a kind of dicarboxylate) and hydroxybutyrate. This cycle has been found only in Ignicoccus hospitals, a strictly anaerobic hyperthermophilic archaea. Recent genome study suggests that this cycle may exist in Desulfurococcales (to which Ignicoccus belongs) and Thermoproteales (a taxon close to the origin of archaea). The first half of the cycle, from acetyl-CoA to succinate-CoA, corresponds to the reductive citric acid cycle and the latter half of the cycle, from succinate-CoA to two molecules of acetyl-CoA, corresponds to the hydroxypropionate-hydroxybutyrate cycle.

Phosphate acetyltransferase-acetate kinase pathway, acetyl-CoA => acetate (module M00579, complete in this genome)
(1) Acetyl-CoA <=> Acetyl phosphate. Acetyl-CoA + Orthophosphate <=> CoA + Acetyl phosphate (R00230, EC 2.3.1.8). Catalysed by phosphate acetyltransferase: SMALA_5368.
(2) Acetyl phosphate <=> Acetate. ATP + Acetate <=> ADP + Acetyl phosphate (R00315, EC 2.7.2.1). Catalysed by acetate kinase: SMALA_5367.

Reductive citrate cycle (Arnon-Buchanan cycle) (module M00173, partly present)
(1) Acetyl-CoA => Pyruvate. 2 Reduced ferredoxin + Acetyl-CoA + CO2 + 2 H+ <=> 2 Oxidized ferredoxin + Pyruvate + CoA (R01196, EC 1.2.7.11). Catalysed by 2-oxoglutarate/2-oxoacid ferredoxin oxidoreductase subunit alpha: SMALA_4390; 2-oxoglutarate/2-oxoacid ferredoxin oxidoreductase subunit beta: SMALA_4389.
(2) Pyruvate => Phosphoenolpyruvate. ATP + Pyruvate + Orthophosphate <=> AMP + Phosphoenolpyruvate + Diphosphate (R00206, EC 2.7.9.1). Catalysed by pyruvate, orthophosphate dikinase: SMALA_2500.
(3) Phosphoenolpyruvate => Oxaloacetate. Orthophosphate + Oxaloacetate <=> H2O + Phosphoenolpyruvate + CO2 (R00345, EC 4.1.1.31). Catalysed by phosphoenolpyruvate carboxylase: SMALA_4745.
Alternative to steps 2-3: Pyruvate => Oxaloacetate. ATP + Pyruvate + HCO3- <=> ADP + Orthophosphate + Oxaloacetate (R00344, EC 6.4.1.1). Catalysed by pyruvate carboxylase: SMALA_0237.
(4) Oxaloacetate => (S)-Malate. (S)-Malate + NAD+ <=> Oxaloacetate + NADH + H+ (R00342, EC 1.1.1.37). Catalysed by malate dehydrogenase: SMALA_3333.
(5) (S)-Malate <=> Fumarate. (S)-Malate <=> Fumarate + H2O (R01082, EC 4.2.1.2). Catalysed by fumarate hydratase, class I: SMALA_4921; fumarate hydratase, class II: SMALA_4910, SMALA_0148.
(6) Fumarate <=> Succinate. Quinone + Succinate <=> Hydroquinone + Fumarate (R02164, EC 1.3.5.1). Catalysed by succinate dehydrogenase flavoprotein subunit: SMALA_0483, SMALA_3303, SMALA_5046; succinate dehydrogenase iron-sulfur subunit: SMALA_0484, SMALA_3304, SMALA_5045; succinate dehydrogenase cytochrome b subunit: SMALA_0482, SMALA_3301; succinate dehydrogenase membrane anchor subunit: SMALA_3302.
(7) Succinate => Succinyl-CoA. ATP + Succinate + CoA <=> ADP + Orthophosphate + Succinyl-CoA (R00405, EC 6.2.1.5). Catalysed by succinyl-CoA synthetase alpha subunit: SMALA_6215, SMALA_3341; succinyl-CoA synthetase beta subunit: SMALA_6214, SMALA_3342.
(8) Succinyl-CoA => 2-Oxoglutarate. 2 Reduced ferredoxin + Succinyl-CoA + CO2 + 2 H+ <=> 2 Oxidized ferredoxin + 2-Oxoglutarate + CoA (R01197, EC 1.2.7.11, 1.2.7.3). Catalysed by 2-oxoglutarate/2-oxoacid ferredoxin oxidoreductase subunit alpha: SMALA_4390; 2-oxoglutarate/2-oxoacid ferredoxin oxidoreductase subunit beta: SMALA_4389.
(9) 2-Oxoglutarate => Isocitrate. Isocitrate + NADP+ <=> 2-Oxoglutarate + CO2 + NADPH + H+ (R00267, EC 1.1.1.42). Catalysed by isocitrate dehydrogenase: SMALA_8462, SMALA_6408.
(10) Isocitrate => cis-Aconitate. Isocitrate <=> cis-Aconitate + H2O (R01900, EC 4.2.1.3). Catalysed by aconitate hydratase: SMALA_5871.
(11) cis-Aconitate => Citrate. Citrate <=> cis-Aconitate + H2O (R01325, EC 4.2.1.3). Catalysed by aconitate hydratase: SMALA_5871.
(12) Citrate => (3S)-Citryl-CoA. Reaction R01322. No gene is listed for this step.
(13) (3S)-Citryl-CoA => Oxaloacetate + Acetyl-CoA. Reaction R00354. No gene is listed for this step.

Further reactions
(S)-Methylmalonyl-CoA => (R)-Methylmalonyl-CoA. (R)-Methylmalonyl-CoA <=> (S)-Methylmalonyl-CoA (R02765, EC 5.1.99.1). Catalysed by methylmalonyl-CoA/ethylmalonyl-CoA epimerase: SMALA_5344.
(R)-Methylmalonyl-CoA <=> Succinyl-CoA (R00833, EC 5.4.99.2). Catalysed by methylmalonyl-CoA mutase: SMALA_7091, SMALA_7092; methylmalonyl-CoA mutase, N-terminal domain: SMALA_3294.
Acetoacetyl-CoA => Acetyl-CoA. 2 Acetyl-CoA <=> CoA + Acetoacetyl-CoA (R00238, EC 2.3.1.9). Catalysed by acetyl-CoA C-acetyltransferase: SMALA_5345, SMALA_0719, SMALA_3193, SMALA_2274, SMALA_6309, SMALA_7151.
10-Formyltetrahydrofolate => 5,10-Methenyltetrahydrofolate. 5,10-Methenyltetrahydrofolate + H2O <=> 10-Formyltetrahydrofolate + H+ (R01655, EC 3.5.4.9). Catalysed by methylenetetrahydrofolate dehydrogenase (NADP+) / methenyltetrahydrofolate cyclohydrolase: SMALA_3336.
5,10-Methenyltetrahydrofolate => 5,10-Methylenetetrahydrofolate. 5,10-Methylenetetrahydrofolate + NADP+ <=> 5,10-Methenyltetrahydrofolate + NADPH (R01220, EC 1.5.1.5). Catalysed by methylenetetrahydrofolate dehydrogenase (NADP+) / methenyltetrahydrofolate cyclohydrolase: SMALA_3336.
5,10-Methylenetetrahydrofolate => 5-Methyltetrahydrofolate. 5-Methyltetrahydrofolate + NAD+ <=> 5,10-Methylenetetrahydrofolate + NADH + H+ (R07168, EC 1.5.1.54). Catalysed by methylenetetrahydrofolate reductase (NADH): SMALA_2037.
Acetate => Acetyl-CoA. ATP + Acetate + CoA <=> AMP + Diphosphate + Acetyl-CoA (R00235, EC 6.2.1.1). Catalysed by acetyl-CoA synthetase: SMALA_6018, SMALA_8282, SMALA_7286, SMALA_3676.

Modules complete in this genome
Phosphate acetyltransferase-acetate kinase pathway, acetyl-CoA => acetate (M00579)
